SRR9220211.asm1 (Gibbons-Lab/2021_microbiome_course_data): Purine metabolism (De novo)
Organism: an organism or community that the file does not name
3 reactions and 4 genes.
The model file names no subsystems; reactions are grouped by the subsystem or pathway that their identifiers have in BiGG, VMH, KEGG or MetaCyc, so a group may be only a fragment of its pathway.

- ATP + Glycine + 5-Phospho-beta-D-ribosylamine <-> ADP + N1-(5-Phospho-D-ribosyl)glycinamide + H+ + Phosphate in the cytosol. Phosphoribosylamine---glycine ligase (EC 6.3.4.13), encoded by k141_856_13. KEGG R04144; MetaNetX MNXR103139.
- ATP + 2-(Formamido)-N1-(5-phospho-D-ribosyl)acetamidine -> ADP + 5-amino-1-(5-phospho-D-ribosyl)imidazole + Phosphate + H+ in the cytosol. Phosphoribosylformylglycinamidine cyclo-ligase (EC 6.3.3.1), encoded by k141_856_10. Rhea 23032, 23033; MetaNetX MNXR138720.
- 5-amino-1-(5-phospho-D-ribosyl)imidazole + ATP + CO2 + H2O -> 5-amino-1-(5-phospho-D-ribosyl)imidazole-4-carboxylate + ADP + 2 H+ + Phosphate in the cytosol. Phosphoribosylaminoimidazole carboxylase  ATP dependent, encoded by k141_856_1 and k141_856_2. MetaNetX MNXR95643.

Genes: k141_856_1, k141_856_2, k141_856_13, k141_856_10